Base excision repair - Leclercia sp. J807
KEGG pathway lea03410
Organism: Leclercia sp. J807 (Prokaryotes > Bacteria > Enterobacteria > Leclercia)
Projected from a reference pathway through KEGG orthologs, so not all of it need apply to this organism.
Class: Genetic Information Processing > Replication and repair

## Genes
- nth (GNG26_09725): endonuclease III [K10773; EC 3.2.2.-, 4.2.99.18]
- GNG26_16790: uracil-DNA glycosylase [K03648; EC 3.2.2.27]
- mutY (GNG26_18515): A/G-specific adenine glycosylase [K03575; EC 3.2.2.31]
- mutM (GNG26_00490): bifunctional DNA-formamidopyrimidine glycosylase/DNA-(apurinic or apyrimidinic site) lyase [K10563; EC 3.2.2.23, 4.2.99.18]
- GNG26_06225: endonuclease VIII [K05522; EC 3.2.2.-, 4.2.99.18]
- alkA (GNG26_14865): DNA-3-methyladenine glycosylase 2 [K01247; EC 3.2.2.21]
- tag (GNG26_00850): DNA-3-methyladenine glycosylase I [K01246; EC 3.2.2.20]
- GNG26_18990: G/U mismatch-specific DNA glycosylase [K03649; EC 3.2.2.28]
- xthA (GNG26_09060): exodeoxyribonuclease III [K01142; EC 3.1.11.2]
- GNG26_15220: deoxyribonuclease IV [K01151; EC 3.1.21.2]
- polA (GNG26_22170): DNA polymerase I [K02335; EC 2.7.7.7]
- recJ (GNG26_18135): single-stranded-DNA-specific exonuclease RecJ [K07462; EC 3.1.-.-]
- ligB (GNG26_00395): NAD-dependent DNA ligase LigB [K01972; EC 6.5.1.2]
- ligA (GNG26_16125): NAD-dependent DNA ligase LigA [K01972; EC 6.5.1.2]
